One subsystem of Eggerthella lenta DSM 2243 (maitevs/proyecto_redes), a genome-scale metabolic model of Eggerthella lenta DSM 2243: 31 reactions and 35 genes.
The model file names no subsystems; reactions are grouped by the subsystem or pathway that their identifiers have in BiGG, VMH, KEGG or MetaCyc, so a group may be only a fragment of its pathway.

1. Heme transport via ABC system, EC 3.6.3.41
   ATP-energy [cytosol] + H2O [cytosol] + Protoheme [extracellular] => ADP [cytosol] + H+ [cytosol] + Protoheme [cytosol] + phosphate [cytosol]

2. Spermidine transport via ABC system, EC 3.6.3.31
   ATP-energy [cytosol] + H2O [cytosol] + Spermidine [extracellular] => ADP [cytosol] + H+ [cytosol] + phosphate [cytosol] + Spermidine [cytosol]

3. Manganese transport in via proton symport
   H+ [extracellular] + Mn2+ [extracellular] => H+ [cytosol] + Mn2+ [cytosol]
   Genes: g_1738_peg_587

4. Phosphate transport via ABC system, EC 3.6.3.27
   ATP-energy [cytosol] + H2O [cytosol] + phosphate [extracellular] => ADP [cytosol] + H+ [cytosol] + 2 phosphate [cytosol]
   Genes: g_1738_peg_2037 and g_1738_peg_2285 and g_1738_peg_2426 and g_1738_peg_2574

5. L-tryptophan reversible transport via proton symport
   H+ [extracellular] + L-tryptophan [extracellular] <=> H+ [cytosol] + L-tryptophan [cytosol]

6. Cadmium transport out via ABC system, EC 3.6.3.3, 3.6.3.46
   ATP-energy [cytosol] + Cadmium [cytosol] + H2O [cytosol] => ADP [cytosol] + Cadmium [extracellular] + H+ [cytosol] + phosphate [cytosol]
   Genes: g_1738_peg_1290 or g_1738_peg_1682

7. Cobalt transport in/out via permease (no H+)
   Co2+ [cytosol] <=> Co2+ [extracellular]
   Genes: g_1738_peg_3064

8. Iron (II) transport via ABC system
   ATP-energy [cytosol] + Fe2+ [extracellular] + H2O [cytosol] => ADP [cytosol] + Fe2+ [cytosol] + H+ [cytosol] + phosphate [cytosol]
   Genes: g_1738_peg_761 or g_1738_peg_1073 or g_1738_peg_211

9. Iron (III) transport via ABC system, EC 3.6.3.30
   ATP-energy [cytosol] + Fe3+ [extracellular] + H2O [cytosol] => ADP [cytosol] + Fe3+ [cytosol] + H+ [cytosol] + phosphate [cytosol]

10. Glycyl-L-tyrosine transport via ABC system
   ATP-energy [cytosol] + Glycyl-L-tyrosine [extracellular] + H2O [cytosol] => ADP [cytosol] + Glycyl-L-tyrosine [cytosol] + H+ [cytosol] + phosphate [cytosol]
   Genes: g_1738_peg_1236 or g_1738_peg_1009 or g_1738_peg_1895

11. D-methionine transport via ABC system
   ATP-energy [cytosol] + H2O [cytosol] + D-Methionine [extracellular] => ADP [cytosol] + H+ [cytosol] + D-Methionine [cytosol] + phosphate [cytosol]
   Genes: (g_1738_peg_49 or g_1738_peg_2186) and (g_1738_peg_369 or g_1738_peg_2648) and unknown gene

12. L-methionine S-oxide transport via ABC system
   ATP-energy [cytosol] + H2O [cytosol] + L-Methionine Sulfoxide [extracellular] => ADP [cytosol] + H+ [cytosol] + L-Methionine Sulfoxide [cytosol] + phosphate [cytosol]
   Genes: (g_1738_peg_49 or g_1738_peg_2186) and (g_1738_peg_369 or g_1738_peg_2648) and unknown gene

13. L-methionine R-oxide transport via ABC system
   ATP-energy [cytosol] + H2O [cytosol] + L-methionine-R-sulfoxide [extracellular] => ADP [cytosol] + H+ [cytosol] + L-methionine-R-sulfoxide [cytosol] + phosphate [cytosol]
   Genes: (g_1738_peg_49 or g_1738_peg_2186) and (g_1738_peg_369 or g_1738_peg_2648) and unknown gene

14. L-methionine transport via ABC system
   ATP-energy [cytosol] + H2O [cytosol] + L-methionine [extracellular] => ADP [cytosol] + H+ [cytosol] + L-methionine [cytosol] + phosphate [cytosol]
   Genes: (g_1738_peg_49 or g_1738_peg_2186) and (g_1738_peg_369 or g_1738_peg_2648) and unknown gene

15. Sulfate transport in via proton symport
   H+ [extracellular] + Sulfate [extracellular] <=> H+ [cytosol] + Sulfate [cytosol]
   Genes: g_1738_peg_1685

16. Zinc transport via ABC system, EC 3.6.3.5
   ATP-energy [cytosol] + H2O [cytosol] + Zinc [extracellular] => ADP [cytosol] + H+ [cytosol] + phosphate [cytosol] + Zinc [cytosol]

17. Adenosylcobalamin transport via ABC system
   Adenosylcobalamin [extracellular] + ATP-energy [cytosol] + H2O [cytosol] => Adenosylcobalamin [cytosol] + ADP [cytosol] + H+ [cytosol] + phosphate [cytosol]
   Genes: 479437_5_1054_59_peg or 479437_5_1056_58_peg

18. Sn-Glycerol 3-phosphate transport via ABC system, EC 3.6.3.20
   ATP-energy [cytosol] + Glycerol 3-phosphate [extracellular] + H2O [cytosol] => ADP [cytosol] + Glycerol 3-phosphate [cytosol] + H+ [cytosol] + phosphate [cytosol]
   Genes: g_1738_peg_1929

19. Nitrate transport in via proton symport
   H+ [extracellular] + Nitrate [extracellular] => H+ [cytosol] + Nitrate [cytosol]
   Genes: g_1738_peg_2098

20. Hydrogen transport
   Hydrogen [cytosol] <=> Hydrogen [extracellular]

21. Arsenate transport via permease
   Arsenate [extracellular] <=> Arsenate [cytosol]
   Genes: g_1738_peg_258

22. Folate transport via proton simport
   Folate [extracellular] + H+ [extracellular] <=> Folate [cytosol] + H+ [cytosol]

23. Gly-Cys ABC transporter
   ATP-energy [cytosol] + Gly-Cys [extracellular] + H2O [cytosol] => ADP [cytosol] + Gly-Cys [cytosol] + H+ [cytosol] + phosphate [cytosol]
   Genes: g_1738_peg_1236 or g_1738_peg_1009 or g_1738_peg_1895

24. Uracil transport in via proton symport
   H+ [extracellular] + Uracil [extracellular] => H+ [cytosol] + Uracil [cytosol]
   Genes: g_1738_peg_1520 or g_1738_peg_1141 or g_1738_peg_693

25. Cytosine transport in via proton symport
   Cytosine [extracellular] + H+ [extracellular] => Cytosine [cytosol] + H+ [cytosol]
   Genes: g_1738_peg_1141 or g_1738_peg_693

26. Y+Lat2 Utilized Transport
   L-arginine [extracellular] + L-Ornithine [cytosol] <=> L-arginine [cytosol] + L-Ornithine [extracellular]
   Genes: 479437_5_1016_peg or 479437_5_1620_peg or 479437_5_165_peg or 479437_5_2012_peg or 479437_5_2563_peg or 479437_5_2776_peg or 479437_5_2985_peg or 479437_5_3053_peg

27. Adenosine Transport Cnt3
   Adenosine [extracellular] + H+ [extracellular] <=> Adenosine [cytosol] + H+ [cytosol]

28. Copper transport via ABC system, EC 3.6.3.4
   ATP-energy [cytosol] + Cu2+ [extracellular] + H2O [cytosol] => ADP [cytosol] + Cu2+ [cytosol] + H+ [cytosol] + phosphate [cytosol]
   Genes: g_1738_peg_1290 or g_1738_peg_1682

29. Copper export via ATPase, EC 3.6.3, 3.6.3.4
   ATP-energy [cytosol] + Cu2+ [cytosol] + H2O [cytosol] => ADP [cytosol] + Cu2+ [extracellular] + H+ [cytosol] + phosphate [cytosol]
   Genes: g_1738_peg_1290 or g_1738_peg_1682

30. Magnesium transport via ABC system, EC 3.6.3.2
   ATP-energy [cytosol] + H2O [cytosol] + Magnesium (Mg2+) [extracellular] => ADP [cytosol] + H+ [cytosol] + Magnesium (Mg2+) [cytosol] + phosphate [cytosol]

31. Magnesium transport in/out via permease (no H+)
   Magnesium (Mg2+) [cytosol] <=> Magnesium (Mg2+) [extracellular]
   Genes: g_1738_peg_3064

Genes: g_1738_peg_587, g_1738_peg_2037, g_1738_peg_2285, g_1738_peg_2426, g_1738_peg_2574, g_1738_peg_1290, g_1738_peg_1682, g_1738_peg_3064, g_1738_peg_761, g_1738_peg_1073, g_1738_peg_211, g_1738_peg_1236, g_1738_peg_1009, g_1738_peg_1895, g_1738_peg_49, g_1738_peg_2186, g_1738_peg_369, g_1738_peg_2648, g_1738_peg_1685, 479437_5_1054_59_peg, 479437_5_1056_58_peg, g_1738_peg_1929, g_1738_peg_2098, g_1738_peg_258, g_1738_peg_1520, g_1738_peg_1141, g_1738_peg_693, 479437_5_1016_peg, 479437_5_1620_peg, 479437_5_165_peg, 479437_5_2012_peg, 479437_5_2563_peg, 479437_5_2776_peg, 479437_5_2985_peg, 479437_5_3053_peg

Subsystem: Transport